A KEGG organism pathway
Organism: Pantoea alfalfae (Prokaryotes > Bacteria > Enterobacteria > Pantoea) (part 4 of 9)
Genes are placed on KEGG's reference pathway by orthology. The organism may not use every step.

Reaction sequence 37
4. D-glycero-beta-D-manno-Heptose 1-phosphate <=> ADP-D-glycero-beta-D-manno-heptose. ATP + D-glycero-beta-D-manno-Heptose 1-phosphate <=> Diphosphate + ADP-D-glycero-beta-D-manno-heptose (R05644, EC 2.7.7.70). Catalysed by D-beta-D-heptose 7-phosphate kinase / D-beta-D-heptose 1-phosphate adenosyltransferase: hldE.
5. ADP-D-glycero-beta-D-manno-heptose <=> ADP-L-glycero-beta-D-manno-heptose (R05176, EC 5.1.3.20). Catalysed by ADP-L-glycero-D-manno-heptose 6-epimerase: rfaD (K6R05_00665).

Reaction sequence 38
1. L-Histidine <=> Urocanate. L-Histidine <=> Urocanate + Ammonia (R01168, EC 4.3.1.3). Catalysed by histidine ammonia-lyase: hutH (K6R05_12980).
2. Urocanate <=> 4-Imidazolone-5-propanoate. 4-Imidazolone-5-propanoate <=> Urocanate + H2O (R02914, EC 4.2.1.49). Catalysed by urocanate hydratase: K6R05_12985.
3. 4-Imidazolone-5-propanoate <=> N-Formimino-L-glutamate. 4-Imidazolone-5-propanoate + H2O <=> N-Formimino-L-glutamate (R02288, EC 3.5.2.7). Catalysed by imidazolonepropionase: hutI (K6R05_12960).
4. N-Formimino-L-glutamate <=> N-Formyl-L-glutamate. N-Formimino-L-glutamate + H2O <=> N-Formyl-L-glutamate + Ammonia (R02286, EC 3.5.3.13). Catalysed by formimidoylglutamate deiminase: K6R05_12965.
5. N-Formyl-L-glutamate <=> L-Glutamate. N-Formyl-L-glutamate + H2O <=> Formate + L-Glutamate (R00525, EC 3.5.1.68). Catalysed by N-formylglutamate deformylase: hutG (K6R05_12955).

Reaction sequence 39
1. L-Aspartate <=> Iminoaspartate. L-Aspartate + Oxygen <=> Iminoaspartate + Hydrogen peroxide (R00481, EC 1.4.3.16). Catalysed by L-aspartate oxidase: nadB (K6R05_04930).
2. Iminoaspartate <=> Quinolinate. Quinolinate + 2 H2O + Orthophosphate <=> Iminoaspartate + Glycerone phosphate (R04292, EC 2.5.1.72). Catalysed by quinolinate synthase: nadA (K6R05_13350).
3. Quinolinate <=> Nicotinate D-ribonucleotide. Nicotinate D-ribonucleotide + Diphosphate + CO2 <=> Quinolinate + 5-Phospho-alpha-D-ribose 1-diphosphate (R03348, EC 2.4.2.19). Catalysed by nicotinate-nucleotide pyrophosphorylase (carboxylating): nadC (K6R05_15485).
4. Nicotinate D-ribonucleotide <=> Deamino-NAD+. ATP + Nicotinate D-ribonucleotide <=> Diphosphate + Deamino-NAD+ (R03005, EC 2.7.7.1, 2.7.7.18). Catalysed by nicotinate-nucleotide adenylyltransferase: nadD (K6R05_13720); HTH-type transcriptional regulator, transcriptional repressor of NAD biosynthesis genes: nadR (K6R05_15985).
5. Deamino-NAD+ <=> NAD+. ATP + Deamino-NAD+ + Ammonia <=> AMP + Diphosphate + NAD+ (R00189, EC 6.3.1.5). Catalysed by NAD+ synthase: nadE (K6R05_10700).

Reaction sequence 40
1. L-Valine <=> 3-Methyl-2-oxobutanoic acid. Reaction R01214 (K6R05_01025), as in step 5 of reaction sequence 7.
2. 3-Methyl-2-oxobutanoic acid <=> 2-Dehydropantoate. 5,10-Methylenetetrahydrofolate + 3-Methyl-2-oxobutanoic acid + H2O <=> Tetrahydrofolate + 2-Dehydropantoate (R01226, EC 2.1.2.11). Catalysed by 3-methyl-2-oxobutanoate hydroxymethyltransferase: panB (K6R05_15300).
3. 2-Dehydropantoate <=> (R)-Pantoate. (R)-Pantoate + NADP+ <=> 2-Dehydropantoate + NADPH + H+ (R02472, EC 1.1.1.169). Catalysed by 2-dehydropantoate 2-reductase: K6R05_06910, panE (K6R05_14370).
4. New starting compound: L-Aspartate <=> beta-Alanine. L-Aspartate <=> beta-Alanine + CO2 (R00489, EC 4.1.1.11). Catalysed by aspartate 1-decarboxylase: panD (K6R05_15310).
5. (R)-Pantoate + beta-Alanine <=> Pantothenate. ATP + (R)-Pantoate + beta-Alanine <=> AMP + Diphosphate + Pantothenate (R02473, EC 6.3.2.1). Catalysed by pantoate--beta-alanine ligase: panC (K6R05_15305).

Reaction sequence 41
1. Pantothenate <=> D-4'-Phosphopantothenate. ATP + Pantothenate <=> ADP + D-4'-Phosphopantothenate (R03018, EC 2.7.1.33). Catalysed by type I pantothenate kinase: coaA (K6R05_17670).
2. D-4'-Phosphopantothenate <=> (R)-4'-Phosphopantothenoyl-L-cysteine. CTP + D-4'-Phosphopantothenate + L-Cysteine <=> CMP + Diphosphate + (R)-4'-Phosphopantothenoyl-L-cysteine (R04231, EC 6.3.2.5). Catalysed by phosphopantothenoylcysteine decarboxylase / phosphopantothenate---cysteine ligase: coaBC (K6R05_00590).
3. (R)-4'-Phosphopantothenoyl-L-cysteine <=> Pantetheine 4'-phosphate. (R)-4'-Phosphopantothenoyl-L-cysteine <=> Pantetheine 4'-phosphate + CO2 (R03269, EC 4.1.1.36). Catalysed by phosphopantothenoylcysteine decarboxylase / phosphopantothenate---cysteine ligase: coaBC.
4. Pantetheine 4'-phosphate <=> Dephospho-CoA. ATP + Pantetheine 4'-phosphate <=> Diphosphate + Dephospho-CoA (R03035, EC 2.7.7.3). Catalysed by pantetheine-phosphate adenylyltransferase: coaD (K6R05_00615).
5. Dephospho-CoA <=> CoA. ATP + Dephospho-CoA <=> ADP + CoA (R00130, EC 2.7.1.24). Catalysed by dephospho-CoA kinase: coaE (K6R05_15510).

Reaction sequence 42
1. Pimeloyl-[acyl-carrier protein] <=> 8-Amino-7-oxononanoate. Pimeloyl-[acyl-carrier protein] + L-Alanine <=> 8-Amino-7-oxononanoate + Acyl-carrier protein + CO2 (R10124, EC 2.3.1.47). Catalysed by 8-amino-7-oxononanoate synthase: bioF (K6R05_13240).
2. New starting compound: Pimeloyl-CoA <=> 8-Amino-7-oxononanoate. Pimeloyl-CoA + L-Alanine <=> 8-Amino-7-oxononanoate + CoA + CO2 (R03210, EC 2.3.1.47). Catalysed by 8-amino-7-oxononanoate synthase: bioF.
3. 8-Amino-7-oxononanoate <=> 7,8-Diaminononanoate. S-Adenosyl-L-methionine + 8-Amino-7-oxononanoate <=> S-Adenosyl-4-methylthio-2-oxobutanoate + 7,8-Diaminononanoate (R03231, EC 2.6.1.62). Catalysed by adenosylmethionine---8-amino-7-oxononanoate aminotransferase: bioA (K6R05_13250).
4. 7,8-Diaminononanoate <=> Dethiobiotin. ATP + 7,8-Diaminononanoate + CO2 <=> ADP + Orthophosphate + Dethiobiotin (R03182, EC 6.3.3.3). Catalysed by dethiobiotin synthetase: bioD (K6R05_09375), bioD (K6R05_13230).
5. Dethiobiotin <=> Biotin. Dethiobiotin + Sulfur donor + 2 S-Adenosyl-L-methionine + 2 e- + 2 H+ <=> Biotin + 2 L-Methionine + 2 5'-Deoxyadenosine (R01078, EC 2.8.1.6). Catalysed by biotin synthase: bioB (K6R05_13245).

Reaction sequence 43 (genes listed for only part of it)
1. UDP-glucose <=> UDP-glucuronate. UDP-glucose + H2O + 2 NAD+ <=> UDP-glucuronate + 2 NADH + 2 H+ (R00286, EC 1.1.1.22). Catalysed by UDPglucose 6-dehydrogenase: K6R05_08640.
2. UDP-glucuronate <=> UDP-L-Ara4O. UDP-glucuronate + NAD+ <=> UDP-L-Ara4O + CO2 + NADH + H+ (R07658, EC 1.1.1.305). Catalysed by UDP-4-amino-4-deoxy-L-arabinose formyltransferase / UDP-glucuronic acid dehydrogenase (UDP-4-keto-hexauronic acid decarboxylating): arnA (K6R05_19860).
3. UDP-L-Ara4O <=> UDP-L-Ara4N. UDP-L-Ara4O + L-Glutamate <=> UDP-L-Ara4N + 2-Oxoglutarate (R07659, EC 2.6.1.87). Catalysed by UDP-4-amino-4-deoxy-L-arabinose-oxoglutarate aminotransferase: arnB (K6R05_19870).
4. UDP-L-Ara4N <=> UDP-L-Ara4FN. 10-Formyltetrahydrofolate + UDP-L-Ara4N <=> Tetrahydrofolate + UDP-L-Ara4FN (R07660, EC 2.1.2.13). Catalysed by UDP-4-amino-4-deoxy-L-arabinose formyltransferase / UDP-glucuronic acid dehydrogenase (UDP-4-keto-hexauronic acid decarboxylating): arnA.
5. UDP-L-Ara4FN <=> Undecaprenyl phosphate alpha-L-Ara4FN. UDP-L-Ara4FN + di-trans,poly-cis-Undecaprenyl phosphate <=> Undecaprenyl phosphate alpha-L-Ara4FN + UDP (R07661, EC 2.4.2.53). Catalysed by undecaprenyl-phosphate 4-deoxy-4-formamido-L-arabinose transferase: arnC (K6R05_19865).
6. Undecaprenyl phosphate alpha-L-Ara4FN <=> Undecaprenyl phosphate alpha-L-Ara4N. Reaction R07662. No gene is listed for this step.

Reaction sequence 44
1. D-Galacturonate <=> D-Tagaturonate (R01983, EC 5.3.1.12). Catalysed by glucuronate isomerase: uxaC.
2. D-Tagaturonate <=> D-Altronate. D-Altronate + NAD+ <=> D-Tagaturonate + NADH + H+ (R02555, EC 1.1.1.58). Catalysed by tagaturonate reductase: K6R05_02945.
3. D-Altronate <=> 2-Dehydro-3-deoxy-D-gluconate. D-Altronate <=> 2-Dehydro-3-deoxy-D-gluconate + H2O (R01540, EC 4.2.1.7). Catalysed by altronate hydrolase: K6R05_02950.
4. 2-Dehydro-3-deoxy-D-gluconate <=> 2-Dehydro-3-deoxy-6-phospho-D-gluconate. Reaction R01541 (K6R05_00100, K6R05_18070), as in step 4 of reaction sequence 36.
5. 2-Dehydro-3-deoxy-6-phospho-D-gluconate <=> Pyruvate + D-Glyceraldehyde 3-phosphate. Reaction R05605 (K6R05_08155), as in step 5 of reaction sequence 36.

Reaction sequence 45
1. L-Arginine <=> N2-Succinyl-L-arginine. Succinyl-CoA + L-Arginine <=> CoA + N2-Succinyl-L-arginine (R00832, EC 2.3.1.109). Catalysed by arginine N-succinyltransferase: astA (K6R05_10735).
2. N2-Succinyl-L-arginine <=> N2-Succinyl-L-ornithine. N2-Succinyl-L-arginine + 2 H2O <=> N2-Succinyl-L-ornithine + CO2 + 2 Ammonia (R04189, EC 3.5.3.23). Catalysed by succinylarginine dihydrolase: astB (K6R05_10725).
3. N2-Succinyl-L-ornithine <=> N-Succinyl-L-glutamate 5-semialdehyde. N2-Succinyl-L-ornithine + 2-Oxoglutarate <=> N-Succinyl-L-glutamate 5-semialdehyde + L-Glutamate (R04217, EC 2.6.1.81). Catalysed by succinylornithine aminotransferase: K6R05_10740.
4. N-Succinyl-L-glutamate 5-semialdehyde <=> N-Succinyl-L-glutamate. N-Succinyl-L-glutamate 5-semialdehyde + NAD+ + H2O <=> N-Succinyl-L-glutamate + NADH + H+ (R05049, EC 1.2.1.71). Catalysed by succinylglutamic semialdehyde dehydrogenase: astD (K6R05_10730).
5. N-Succinyl-L-glutamate <=> L-Glutamate. N-Succinyl-L-glutamate + H2O <=> L-Glutamate + Succinate (R00411, EC 3.5.1.96). Catalysed by succinylglutamate desuccinylase: astE (K6R05_10720).

Reaction sequence 46
1. GTP <=> (8S)-3',8-Cyclo-7,8-dihydroguanosine 5'-triphosphate. GTP + S-Adenosyl-L-methionine + Reduced acceptor <=> (8S)-3',8-Cyclo-7,8-dihydroguanosine 5'-triphosphate + 5'-Deoxyadenosine + L-Methionine + Acceptor (R09394, EC 4.1.99.22). Catalysed by GTP 3',8-cyclase: moaA (K6R05_13210).
2. (8S)-3',8-Cyclo-7,8-dihydroguanosine 5'-triphosphate <=> Precursor Z. (8S)-3',8-Cyclo-7,8-dihydroguanosine 5'-triphosphate + H2O <=> Precursor Z + Diphosphate (R11372, EC 4.6.1.17). Catalysed by cyclic pyranopterin monophosphate synthase: moaC (K6R05_13200).
3. Precursor Z <=> Molybdopterin. Precursor Z + 2 Thiocarboxy-[sulfur-carrier protein] <=> Molybdopterin + 2 Sulfur-carrier protein (R09395, EC 2.8.1.12). Catalysed by molybdopterin synthase catalytic subunit: moaE (K6R05_13190).
4. Molybdopterin <=> Adenylated molybdopterin. ATP + Molybdopterin <=> Diphosphate + Adenylated molybdopterin (R09726, EC 2.7.7.75). Catalysed by molybdopterin adenylyltransferase: moaB (K6R05_13205); molybdopterin adenylyltransferase: mog (K6R05_15830).
5. Adenylated molybdopterin <=> Molybdoenzyme molybdenum cofactor. Adenylated molybdopterin + Molybdate <=> Molybdoenzyme molybdenum cofactor + AMP + H2O (R09735, EC 2.10.1.1). Catalysed by molybdopterin molybdotransferase: moeA (K6R05_12855).

Reaction sequence 47
1. Uracil <=> (Z)-3-Ureidoacrylate peracid. Uracil + Reduced FMN + Oxygen <=> (Z)-3-Ureidoacrylate peracid + FMN (R09936, EC 1.14.99.46). Catalysed by pyrimidine oxygenase: rutA (K6R05_11985); flavin reductase: rutF (K6R05_12005).
2. (Z)-3-Ureidoacrylate peracid <=> (Z)-3-Peroxyaminoacrylate. (Z)-3-Ureidoacrylate peracid + H2O <=> (Z)-3-Peroxyaminoacrylate + Carbamate (R09947, EC 3.5.1.110). Catalysed by ureidoacrylate peracid hydrolase: rutB (K6R05_11990).
3. (Z)-3-Peroxyaminoacrylate <=> Aminoacrylate (R09982). Catalysed by aminoacrylate peracid reductase: rutC (K6R05_11995).
4. Aminoacrylate <=> 3-Oxopropanoate. Aminoacrylate + H2O <=> 3-Oxopropanoate + Ammonia (R09983, EC 3.5.1.-). Catalysed by aminoacrylate hydrolase: rutD (K6R05_12000).
5. 3-Oxopropanoate <=> 3-Hydroxypropanoate. 3-Hydroxypropanoate + NADP+ <=> 3-Oxopropanoate + NADPH + H+ (R09289, EC 1.1.1.-). Catalysed by 3-hydroxy acid dehydrogenase / malonic semialdehyde reductase: ydfG (K6R05_09425).

Reaction sequence 48
1. IMP <=> N6-(1,2-Dicarboxyethyl)-AMP. GTP + IMP + L-Aspartate <=> GDP + Orthophosphate + N6-(1,2-Dicarboxyethyl)-AMP (R01135, EC 6.3.4.4). Catalysed by adenylosuccinate synthase: K6R05_02640.
2. N6-(1,2-Dicarboxyethyl)-AMP <=> AMP. N6-(1,2-Dicarboxyethyl)-AMP <=> Fumarate + AMP (R01083, EC 4.3.2.2). Catalysed by adenylosuccinate lyase: purB.
3. AMP <=> ADP. ATP + AMP <=> 2 ADP (R00127, EC 2.7.4.3). Catalysed by adenylate kinase: adk (K6R05_14100).
4. ADP <=> ATP. ATP + NDP <=> ADP + Nucleoside triphosphate (R00331, EC 2.7.4.6). Catalysed by nucleoside-diphosphate kinase: ndk.

Reaction sequence 49
1. L-Arginine <=> Agmatine. L-Arginine <=> Agmatine + CO2 (R00566, EC 4.1.1.19). Catalysed by arginine decarboxylase: speA (K6R05_03650).
2. Agmatine <=> Putrescine. Agmatine + H2O <=> Putrescine + Urea (R01157, EC 3.5.3.11). Catalysed by agmatinase: speB (K6R05_03655).
3. New starting compound: S-Adenosyl-L-methionine <=> S-Adenosylmethioninamine. Reaction R00178 (speD), as in step 2 of reaction sequence 8.
4. S-Adenosylmethioninamine + Putrescine <=> Spermidine. Reaction R01920 (speE), as in step 3 of reaction sequence 8.

Reaction sequence 50
1. D-Ribulose 5-phosphate <=> D-Arabinose 5-phosphate. D-Arabinose 5-phosphate <=> D-Ribulose 5-phosphate (R01530, EC 5.3.1.13). Catalysed by arabinose-5-phosphate isomerase: kdsD (K6R05_16760).
2. D-Arabinose 5-phosphate <=> 3-Deoxy-D-manno-octulosonate 8-phosphate. 3-Deoxy-D-manno-octulosonate 8-phosphate + Orthophosphate <=> Phosphoenolpyruvate + D-Arabinose 5-phosphate + H2O (R03254, EC 2.5.1.55). Catalysed by 2-dehydro-3-deoxyphosphooctonate aldolase (KDO 8-P synthase): kdsA (K6R05_10910).
3. 3-Deoxy-D-manno-octulosonate 8-phosphate <=> 3-Deoxy-D-manno-octulosonate. 3-Deoxy-D-manno-octulosonate 8-phosphate + H2O <=> 3-Deoxy-D-manno-octulosonate + Orthophosphate (R03350, EC 3.1.3.45). Catalysed by 3-deoxy-D-manno-octulosonate 8-phosphate phosphatase (KDO 8-P phosphatase): kdsC (K6R05_16765).
4. 3-Deoxy-D-manno-octulosonate <=> CMP-3-deoxy-D-manno-octulosonate. CTP + 3-Deoxy-D-manno-octulosonate <=> Diphosphate + CMP-3-deoxy-D-manno-octulosonate (R03351, EC 2.7.7.38). Catalysed by 3-deoxy-manno-octulosonate cytidylyltransferase (CMP-KDO synthetase): kdsB (K6R05_12520).

Reaction sequence 51
1. Sulfate <=> Adenylyl sulfate. ATP + Sulfate <=> Diphosphate + Adenylyl sulfate (R00529, EC 2.7.7.4). Catalysed by sulfate adenylyltransferase subunit 1: cysN (K6R05_04205); sulfate adenylyltransferase subunit 2: cysD (K6R05_04200).
2. Adenylyl sulfate <=> 3'-Phosphoadenylyl sulfate. ATP + Adenylyl sulfate <=> ADP + 3'-Phosphoadenylyl sulfate (R00509, EC 2.7.1.25). Catalysed by adenylylsulfate kinase: cysC (K6R05_04210).
3. 3'-Phosphoadenylyl sulfate <=> Sulfite. Thioredoxin + 3'-Phosphoadenylyl sulfate <=> Thioredoxin disulfide + Sulfite + Adenosine 3',5'-bisphosphate (R02021, EC 1.8.4.8). Catalysed by phosphoadenosine phosphosulfate reductase: K6R05_04180.
4. Sulfite <=> Hydrogen sulfide. Hydrogen sulfide + 3 NADP+ + 3 H2O <=> Sulfite + 3 NADPH + 3 H+ (R00858, EC 1.8.1.2). Catalysed by sulfite reductase (NADPH) flavoprotein alpha-component: cysJ (K6R05_04170), K6R05_16825; sulfite reductase (NADPH) hemoprotein beta-component: cysI (K6R05_04175).

Reaction sequence 52
1. Glycine + Lipoylprotein <=> [Protein]-S8-aminomethyldihydrolipoyllysine + CO2 (R03425, EC 1.4.4.2). Catalysed by glycine cleavage system P protein (glycine dehydrogenase): gcvP (K6R05_03765).
2. [Protein]-S8-aminomethyldihydrolipoyllysine + Tetrahydrofolate <=> Dihydrolipoylprotein + 5,10-Methylenetetrahydrofolate + Ammonia (R04125, EC 2.1.2.10). Catalysed by glycine cleavage system T protein (aminomethyltransferase): gcvT (K6R05_03755).
3. Dihydrolipoylprotein <=> Lipoylprotein. Dihydrolipoylprotein + NAD+ <=> Lipoylprotein + NADH + H+ (R03815, EC 1.8.1.4). Catalysed by dihydrolipoyl dehydrogenase: lpdA.
4. From the substrate of step 2: Glycine + Tetrahydrofolate <=> Ammonia + 5,10-Methylenetetrahydrofolate. Glycine + Tetrahydrofolate + NAD+ <=> 5,10-Methylenetetrahydrofolate + Ammonia + CO2 + NADH + H+ (R01221, EC 1.4.1.27). Catalysed by glycine cleavage system P protein (glycine dehydrogenase): gcvP; dihydrolipoyl dehydrogenase: lpdA; glycine cleavage system T protein (aminomethyltransferase): gcvT; glycine cleavage system H protein: gcvH (K6R05_03760).

Reaction sequence 53
1. D-Galactose <=> alpha-D-Galactose (R10619, EC 5.1.3.3). Catalysed by aldose 1-epimerase: galM (K6R05_13310).
2. alpha-D-Galactose <=> alpha-D-Galactose 1-phosphate. ATP + alpha-D-Galactose <=> ADP + alpha-D-Galactose 1-phosphate (R01092, EC 2.7.1.6). Catalysed by galactokinase: galK (K6R05_13305).
3. alpha-D-Galactose 1-phosphate + UDP-glucose <=> UDP-alpha-D-galactose + D-Glucose 1-phosphate. UDP-glucose + alpha-D-Galactose 1-phosphate <=> D-Glucose 1-phosphate + UDP-alpha-D-galactose (R00955, EC 2.7.7.12). Catalysed by UDPglucose--hexose-1-phosphate uridylyltransferase: galT (K6R05_13300).
4. UDP-alpha-D-galactose <=> UDP-glucose. UDP-glucose <=> UDP-alpha-D-galactose (R00291, EC 5.1.3.2). Catalysed by UDP-glucose 4-epimerase: galE (K6R05_06705).

Reaction sequence 54
1. 3-Methyl-2-oxobutanoic acid + Acetyl-CoA <=> alpha-Isopropylmalate. alpha-Isopropylmalate + CoA <=> Acetyl-CoA + 3-Methyl-2-oxobutanoic acid + H2O (R01213, EC 2.3.3.13). Catalysed by 2-isopropylmalate synthase: leuA (K6R05_09915), leuA (K6R05_15640).
2. alpha-Isopropylmalate => (2R,3S)-3-Isopropylmalate. alpha-Isopropylmalate <=> 2-Isopropylmaleate + H2O (R03968, EC 4.2.1.33). Catalysed by 3-isopropylmalate/(R)-2-methylmalate dehydratase large subunit: leuC (K6R05_15650); 3-isopropylmalate/(R)-2-methylmalate dehydratase small subunit: leuD (K6R05_15655). Then: (2R,3S)-3-Isopropylmalate <=> 2-Isopropylmaleate + H2O (R04001, EC 4.2.1.33). Catalysed by 3-isopropylmalate/(R)-2-methylmalate dehydratase large subunit: leuC; 3-isopropylmalate/(R)-2-methylmalate dehydratase small subunit: leuD.
3. (2R,3S)-3-Isopropylmalate <=> 4-Methyl-2-oxopentanoate. (2R,3S)-3-Isopropylmalate + NAD+ <=> (2S)-2-Isopropyl-3-oxosuccinate + NADH + H+ (R04426, EC 1.1.1.85). Catalysed by 3-isopropylmalate dehydrogenase: leuB (K6R05_15645). Then: 4-Methyl-2-oxopentanoate + CO2 <=> (2S)-2-Isopropyl-3-oxosuccinate (R01652). Non-enzymatic.

Reaction sequence 55 (genes listed for only part of it)
1. Acetyl-CoA <=> Malonyl-CoA. ATP + Acetyl-CoA + HCO3- <=> ADP + Orthophosphate + Malonyl-CoA (R00742, EC 6.4.1.2). Catalysed by acetyl-CoA carboxylase, biotin carboxylase subunit: accC (K6R05_02430); acetyl-CoA carboxylase carboxyl transferase subunit alpha: accA (K6R05_15095); acetyl-CoA carboxylase carboxyl transferase subunit beta: accD (K6R05_05935); acetyl-CoA carboxylase biotin carboxyl carrier protein: accB (K6R05_02435).
2. Malonyl-CoA <=> Malonyl-[acyl-carrier protein]. Malonyl-CoA + Acyl-carrier protein <=> CoA + Malonyl-[acyl-carrier protein] (R01626, EC 2.3.1.39). Catalysed by [acyl-carrier-protein] S-malonyltransferase: fabD (K6R05_11625).
3. From the substrate of step 1: Acetyl-CoA <=> Acetyl-[acyl-carrier protein]. Reaction R01624. No gene is listed for this step.
4. Acetyl-[acyl-carrier protein] + Malonyl-[acyl-carrier protein] <=> Acetoacetyl-[acp]. Reaction R04355 (fabB, fabF), as in step 1 of reaction sequence 1.
Alternative to steps 3-4: Acetyl-CoA + Malonyl-[acyl-carrier protein] <=> Acetoacetyl-[acp]. Acetyl-CoA + Malonyl-[acyl-carrier protein] <=> Acetoacetyl-[acp] + CoA + CO2 (R10707, EC 2.3.1.180). Catalysed by 3-oxoacyl-[acyl-carrier-protein] synthase III: K6R05_11630.

Reaction sequence 56
1. D-Glucose 1-phosphate <=> dTDP-glucose. dTTP + D-Glucose 1-phosphate <=> Diphosphate + dTDP-glucose (R02328, EC 2.7.7.24). Catalysed by glucose-1-phosphate thymidylyltransferase: rfbA (K6R05_18000), rfbA (K6R05_21975).
2. dTDP-glucose <=> dTDP-4-oxo-6-deoxy-D-glucose. dTDP-glucose <=> dTDP-4-oxo-6-deoxy-D-glucose + H2O (R06513, EC 4.2.1.46). Catalysed by dTDP-glucose 4,6-dehydratase: rfbB (K6R05_06710), rffG (K6R05_18005).
3. dTDP-4-oxo-6-deoxy-D-glucose <=> dTDP-4-dehydro-beta-L-rhamnose (R06514, EC 5.1.3.13). Catalysed by dTDP-4-dehydrorhamnose 3,5-epimerase: rfbC (K6R05_06725), rfbC (K6R05_21980).
4. dTDP-4-dehydro-beta-L-rhamnose <=> dTDP-L-rhamnose. dTDP-L-rhamnose + NADP+ <=> dTDP-4-dehydro-beta-L-rhamnose + NADPH + H+ (R02777, EC 1.1.1.133). Catalysed by dTDP-4-dehydrorhamnose reductase: rfbD (K6R05_06715).

Reaction sequence 57
1. Octanoyl-[acp] <=> [Lipoyl-carrier protein E2]-N6-octanoyl-L-lysine. Octanoyl-[acp] + Lipoyl-carrier protein E2 <=> [Lipoyl-carrier protein E2]-N6-octanoyl-L-lysine + Acyl-carrier protein (R12427, EC 2.3.1.181). Catalysed by lipoyl(octanoyl) transferase: lipB (K6R05_13760).
2. [Lipoyl-carrier protein E2]-N6-octanoyl-L-lysine <=> Enzyme N6-(dihydrolipoyl)lysine. [Lipoyl-carrier protein E2]-N6-octanoyl-L-lysine + [Fe-S] cluster scaffold protein carrying a [4Fe-4S]2+ cluster + 2 S-Adenosyl-L-methionine + 2 Reduced [2Fe-2S] ferredoxin + 8 H+ <=> Enzyme N6-(dihydrolipoyl)lysine + [Fe-S] cluster scaffold protein + 2 Hydrogen sulfide + 4 Fe2+ + 2 L-Methionine + 2 5'-Deoxyadenosine + 2 Oxidized [2Fe-2S] ferredoxin (R12423, EC 2.8.1.8). Catalysed by lipoyl synthase: lipA (K6R05_13765).
3. From the substrate of step 1: Octanoyl-[acp] <=> [Glycine cleavage system H]-N6-octanoyl-L-lysine. Octanoyl-[acp] + Glycine cleavage system H <=> [Glycine cleavage system H]-N6-octanoyl-L-lysine + Acyl-carrier protein (R12428, EC 2.3.1.181). Catalysed by lipoyl(octanoyl) transferase: lipB.
4. [Glycine cleavage system H]-N6-octanoyl-L-lysine <=> Dihydrolipoylprotein. [Glycine cleavage system H]-N6-octanoyl-L-lysine + [Fe-S] cluster scaffold protein carrying a [4Fe-4S]2+ cluster + 2 S-Adenosyl-L-methionine + 2 Reduced [2Fe-2S] ferredoxin + 8 H+ <=> Dihydrolipoylprotein + [Fe-S] cluster scaffold protein + 2 Hydrogen sulfide + 4 Fe2+ + 2 L-Methionine + 2 5'-Deoxyadenosine + 2 Oxidized [2Fe-2S] ferredoxin (R12424, EC 2.8.1.8). Catalysed by lipoyl synthase: lipA.

Reaction sequence 58
1. GMP <=> Guanosine. GMP + H2O <=> Guanosine + Orthophosphate (R01227, EC 3.1.3.5, 3.1.3.-). Catalysed by 5'-nucleotidase: K6R05_13605; 5'/3'-nucleotidase: surE; 5'-nucleotidase / UDP-sugar diphosphatase: ushA; GMP/IMP 5'-nucleotidase: yrfG.
2. Guanosine <=> Guanine. Guanosine + Orthophosphate <=> Guanine + alpha-D-Ribose 1-phosphate (R02147, EC 2.4.2.1). Catalysed by purine-nucleoside phosphorylase: deoD; purine-nucleoside/S-methyl-5'-thioadenosine phosphorylase / adenosine deaminase: K6R05_02990, pgeF; purine/pyrimidine-nucleoside phosphorylase: ppnP.
3. Guanine <=> Xanthine. Guanine + H2O <=> Xanthine + Ammonia (R01676, EC 3.5.4.3). Catalysed by guanine deaminase: guaD (K6R05_09430).
4. Xanthine <=> Urate. Reaction R02103 (K6R05_18690, K6R05_18695, xdhA, xdhB), as in step 7 of reaction sequence 32.

Reaction sequence 59
1. 5-(2-Hydroxyethyl)-4-methylthiazole <=> 4-Methyl-5-(2-phosphooxyethyl)thiazole. ATP + 5-(2-Hydroxyethyl)-4-methylthiazole <=> ADP + 4-Methyl-5-(2-phosphooxyethyl)thiazole (R04448, EC 2.7.1.50). Catalysed by hydroxyethylthiazole kinase: thiM (K6R05_06510).
2. New starting compound: 4-Amino-5-hydroxymethyl-2-methylpyrimidine <=> 4-Amino-2-methyl-5-(phosphooxymethyl)pyrimidine. ATP + 4-Amino-5-hydroxymethyl-2-methylpyrimidine <=> ADP + 4-Amino-2-methyl-5-(phosphooxymethyl)pyrimidine (R03471, EC 2.7.1.49). Catalysed by hydroxymethylpyrimidine/phosphomethylpyrimidine kinase: thiD (K6R05_06515).
3. 4-Amino-2-methyl-5-(phosphooxymethyl)pyrimidine <=> 4-Amino-5-hydroxymethyl-2-methylpyrimidine diphosphate. ATP + 4-Amino-2-methyl-5-(phosphooxymethyl)pyrimidine <=> ADP + 4-Amino-5-hydroxymethyl-2-methylpyrimidine diphosphate (R04509, EC 2.7.4.7). Catalysed by hydroxymethylpyrimidine/phosphomethylpyrimidine kinase: thiD.
4. 4-Amino-5-hydroxymethyl-2-methylpyrimidine diphosphate + 4-Methyl-5-(2-phosphooxyethyl)thiazole <=> Thiamin monophosphate. 4-Amino-5-hydroxymethyl-2-methylpyrimidine diphosphate + 4-Methyl-5-(2-phosphooxyethyl)thiazole <=> Diphosphate + Thiamin monophosphate (R03223, EC 2.5.1.3). Catalysed by thiamine-phosphate pyrophosphorylase: thiE (K6R05_17590).

Reaction sequence 60
1. D-Glucose 1-phosphate <=> dTDP-glucose. Reaction R02328 (rfbA), as in step 1 of reaction sequence 56.
2. dTDP-glucose <=> dTDP-4-oxo-6-deoxy-D-glucose. Reaction R06513 (rfbB, rffG), as in step 2 of reaction sequence 56.
3. dTDP-4-oxo-6-deoxy-D-glucose <=> dTDP-4-amino-4,6-dideoxy-D-galactose. dTDP-4-amino-4,6-dideoxy-D-galactose + 2-Oxoglutarate <=> dTDP-4-oxo-6-deoxy-D-glucose + L-Glutamate (R04438, EC 2.6.1.59). Catalysed by dTDP-4-amino-4,6-dideoxygalactose transaminase: rffA (K6R05_17990).
4. dTDP-4-amino-4,6-dideoxy-D-galactose <=> dTDP-4-acetamido-4,6-dideoxy-alpha-D-galactose. Acetyl-CoA + dTDP-4-amino-4,6-dideoxy-D-galactose <=> CoA + dTDP-4-acetamido-4,6-dideoxy-alpha-D-galactose (R10142, EC 2.3.1.210). Catalysed by dTDP-4-amino-4,6-dideoxy-D-galactose acyltransferase: rffC (K6R05_17995).

Reaction sequence 61
1. Lycopene <=> gamma-Carotene (R05341, EC 5.5.1.19). Catalysed by lycopene beta-cyclase: crtY (K6R05_21450).
2. gamma-Carotene <=> beta-Carotene (R03824, EC 5.5.1.19). Catalysed by lycopene beta-cyclase: crtY.
3. beta-Carotene => beta-Cryptoxanthin. beta-Carotene + 2 Reduced ferredoxin + H+ + Oxygen <=> beta-Cryptoxanthin + 2 Oxidized ferredoxin + H2O (R07558, EC 1.14.15.24). Catalysed by beta-carotene 3-hydroxylase: K6R05_21465.
4. beta-Cryptoxanthin => Zeaxanthin. beta-Cryptoxanthin + 2 Reduced ferredoxin + H+ + Oxygen <=> Zeaxanthin + 2 Oxidized ferredoxin + H2O (R07559, EC 1.14.15.24). Catalysed by beta-carotene 3-hydroxylase: K6R05_21465.

Reaction sequence 62
1. 3-Phospho-D-glycerate <=> 3-Phosphonooxypyruvate. 3-Phospho-D-glycerate + NAD+ <=> 3-Phosphonooxypyruvate + NADH + H+ (R01513, EC 1.1.1.95). Catalysed by D-3-phosphoglycerate dehydrogenase / 2-oxoglutarate reductase: serA (K6R05_03715), K6R05_19460.
2. 3-Phosphonooxypyruvate <=> O-Phospho-L-serine. O-Phospho-L-serine + 2-Oxoglutarate <=> 3-Phosphonooxypyruvate + L-Glutamate (R04173, EC 2.6.1.52). Catalysed by phosphoserine aminotransferase: serC.
3. O-Phospho-L-serine <=> L-Serine. O-Phospho-L-serine + H2O <=> L-Serine + Orthophosphate (R00582, EC 3.1.3.3). Catalysed by phosphoserine phosphatase: serB (K6R05_15995).

Reaction sequence 63
1. Chorismate <=> Prephenate (R01715, EC 5.4.99.5). Catalysed by chorismate mutase: K6R05_20190; chorismate mutase / prephenate dehydratase: pheA (K6R05_04665); chorismate mutase / prephenate dehydrogenase: tyrA (K6R05_04660).
2. Prephenate <=> Phenylpyruvate. Prephenate <=> Phenylpyruvate + H2O + CO2 (R01373, EC 4.2.1.51, 4.2.1.91). Catalysed by cyclohexadienyl dehydratase: K6R05_03210; chorismate mutase / prephenate dehydratase: pheA.
3. Phenylpyruvate <=> L-Phenylalanine. L-Phenylalanine + 2-Oxoglutarate <=> Phenylpyruvate + L-Glutamate (R00694, EC 2.6.1.1, 2.6.1.57, 2.6.1.9). Catalysed by aspartate aminotransferase: K6R05_12470; histidinol-phosphate aminotransferase: hisC; aromatic-amino-acid transaminase: K6R05_17330.

Reaction sequence 64
1. Chorismate <=> Prephenate. Reaction R01715 (K6R05_20190, pheA, tyrA), as in step 1 of reaction sequence 63.
2. Prephenate <=> 3-(4-Hydroxyphenyl)pyruvate. Prephenate + NAD+ <=> 3-(4-Hydroxyphenyl)pyruvate + CO2 + NADH + H+ (R01728, EC 1.3.1.12). Catalysed by chorismate mutase / prephenate dehydrogenase: tyrA.
3. 3-(4-Hydroxyphenyl)pyruvate <=> L-Tyrosine. L-Tyrosine + 2-Oxoglutarate <=> 3-(4-Hydroxyphenyl)pyruvate + L-Glutamate (R00734, EC 2.6.1.1, 2.6.1.57, 2.6.1.9). Catalysed by aspartate aminotransferase: K6R05_12470; histidinol-phosphate aminotransferase: hisC; aromatic-amino-acid transaminase: K6R05_17330.

Reaction sequence 65
1. Dimethylallyl diphosphate + Isopentenyl diphosphate <=> Geranyl diphosphate. Dimethylallyl diphosphate + Isopentenyl diphosphate <=> Diphosphate + Geranyl diphosphate (R01658, EC 2.5.1.1). Catalysed by farnesyl diphosphate synthase: ispA (K6R05_14390); geranylgeranyl diphosphate synthase, type II: K6R05_21440.
2. Geranyl diphosphate + Isopentenyl diphosphate <=> trans,trans-Farnesyl diphosphate. Geranyl diphosphate + Isopentenyl diphosphate <=> Diphosphate + trans,trans-Farnesyl diphosphate (R02003, EC 2.5.1.10). Catalysed by farnesyl diphosphate synthase: ispA; geranylgeranyl diphosphate synthase, type II: K6R05_21440.
3. trans,trans-Farnesyl diphosphate + Isopentenyl diphosphate <=> Geranylgeranyl diphosphate. trans,trans-Farnesyl diphosphate + Isopentenyl diphosphate <=> Diphosphate + Geranylgeranyl diphosphate (R02061, EC 2.5.1.29). Catalysed by geranylgeranyl diphosphate synthase, type II: K6R05_21440.

Reaction sequence 66
1. L-Glutamate <=> L-Glutamyl 5-phosphate. ATP + L-Glutamate <=> ADP + L-Glutamyl 5-phosphate (R00239, EC 2.7.2.11). Catalysed by glutamate 5-kinase: proB (K6R05_14765).
2. L-Glutamyl 5-phosphate <=> L-Glutamate 5-semialdehyde. L-Glutamate 5-semialdehyde + Orthophosphate + NADP+ <=> L-Glutamyl 5-phosphate + NADPH + H+ (R03313, EC 1.2.1.41). Catalysed by glutamate-5-semialdehyde dehydrogenase: proA (K6R05_14760).
3. L-Glutamate 5-semialdehyde <=> (S)-1-Pyrroline-5-carboxylate. L-Glutamate 5-semialdehyde <=> (S)-1-Pyrroline-5-carboxylate + H2O (R03314). Non-enzymatic.
4. (S)-1-Pyrroline-5-carboxylate <=> L-Proline. L-Proline + NADP+ <=> (S)-1-Pyrroline-5-carboxylate + NADPH + H+ (R01251, EC 1.5.1.2). Catalysed by pyrroline-5-carboxylate reductase: proC (K6R05_14600).

Reaction sequence 67
1. alpha-D-Glucose <=> alpha-D-Glucose 6-phosphate. Reaction R01786 (glk), as in step 1 of reaction sequence 12.
2. alpha-D-Glucose 6-phosphate <=> D-Glucose 1-phosphate. D-Glucose 1-phosphate <=> alpha-D-Glucose 6-phosphate (R00959, EC 5.4.2.2). Catalysed by phosphoglucomutase: pgm (K6R05_13545).
3. D-Glucose 1-phosphate <=> UDP-glucose. UTP + D-Glucose 1-phosphate <=> Diphosphate + UDP-glucose (R00289, EC 2.7.7.9). Catalysed by UTP--glucose-1-phosphate uridylyltransferase: galF (K6R05_06700), galU (K6R05_08635).

Reaction sequence 68
1. Choline <=> Betaine aldehyde. Choline + Acceptor <=> Betaine aldehyde + Reduced acceptor (R01025, EC 1.1.99.1). Catalysed by choline dehydrogenase: betA (K6R05_08245).

Name of this pathway: Metabolic pathways - Pantoea alfalfae
KEGG pathway palf01100
